Transport in Komagataella phaffii GS115 (part 17 of 31)
Subsystem of pcSecPichia (edkerk/pcSecYeastSpecies), a genome-scale metabolic model of Komagataella phaffii GS115. It holds 6203 reactions and 186 genes.
The model file names no subsystems; reactions are grouped by the subsystem or pathway that their identifiers have in BiGG, VMH, KEGG or MetaCyc, so a group may be only a fragment of its pathway.

- PAS_chr2-2_0401_subunit [nucleus] => PAS_chr2-2_0401_subunit [cytoplasm]. export PAS_chr2-2_0401 subunit from n, no gene assigned.
- PAS_chr2-2_0401_subunit [nucleus] => PAS_chr2-2_0401_subunit [cytoplasm]. export PAS_chr2-2_0401 subunit from n, no gene assigned.
- PAS_chr2-2_0407_peptide [cytoplasm] => PAS_chr2-2_0407_peptide [mitochondrion]. Importing PAS_chr2-2_0407 into m, no gene assigned.
- PAS_chr2-2_0407_subunit [mitochondrion] => PAS_chr2-2_0407_subunit [cytoplasm]. export PAS_chr2-2_0407 subunit from m, no gene assigned.
- PAS_chr2-2_0407_subunit [mitochondrion] => PAS_chr2-2_0407_subunit [cytoplasm]. export PAS_chr2-2_0407 subunit from m, no gene assigned.
- PAS_chr2-2_0420_peptide [cytoplasm] => PAS_chr2-2_0420_peptide [vacuolar membrane]. Importing PAS_chr2-2_0420 into vm, no gene assigned.
- PAS_chr2-2_0420_subunit [vacuolar membrane] => PAS_chr2-2_0420_subunit [cytoplasm]. export PAS_chr2-2_0420 subunit from vm, no gene assigned.
- PAS_chr2-2_0420_subunit [vacuolar membrane] => PAS_chr2-2_0420_subunit [cytoplasm]. export PAS_chr2-2_0420 subunit from vm, no gene assigned.
- PAS_chr2-2_0431_peptide [cytoplasm] => PAS_chr2-2_0431_peptide [nucleus]. Importing PAS_chr2-2_0431 into n, no gene assigned.
- PAS_chr2-2_0431_subunit [nucleus] => PAS_chr2-2_0431_subunit [cytoplasm]. export PAS_chr2-2_0431 subunit from n, no gene assigned.
- PAS_chr2-2_0431_subunit [nucleus] => PAS_chr2-2_0431_subunit [cytoplasm]. export PAS_chr2-2_0431 subunit from n, no gene assigned.
- PAS_chr2-2_0434_peptide [cytoplasm] => PAS_chr2-2_0434_peptide [nucleus]. Importing PAS_chr2-2_0434 into n, no gene assigned.
- PAS_chr2-2_0434_subunit [nucleus] => PAS_chr2-2_0434_subunit [cytoplasm]. export PAS_chr2-2_0434 subunit from n, no gene assigned.
- PAS_chr2-2_0434_subunit [nucleus] => PAS_chr2-2_0434_subunit [cytoplasm]. export PAS_chr2-2_0434 subunit from n, no gene assigned.
- PAS_chr2-2_0462_peptide [cytoplasm] => PAS_chr2-2_0462_peptide [mitochondrion]. Importing PAS_chr2-2_0462 into m, no gene assigned.
- PAS_chr2-2_0462_subunit [mitochondrion] => PAS_chr2-2_0462_subunit [cytoplasm]. export PAS_chr2-2_0462 subunit from m, no gene assigned.
- PAS_chr2-2_0462_subunit [mitochondrion] => PAS_chr2-2_0462_subunit [cytoplasm]. export PAS_chr2-2_0462 subunit from m, no gene assigned.
- H2O [cytoplasm] + PAS_chr2-2_0481_translocate_3 [cytoplasm] => PAS_chr2-2_0481 [endoplasmic reticulum] + PAS_chr2-2_0481_sp [endoplasmic reticulum]. PAS_chr2-2_0481 Signal peptidase, no gene assigned.
- PAS_chr2-2_0481_sp [endoplasmic reticulum] => PAS_chr2-2_0481_sp [cytoplasm]. PAS_chr2-2_0481_export sp to cytosol, no gene assigned.
- 8 Ubiquitin_for_Transfer [cytoplasm] + PAS_chr2-2_0481_OG_M1_M9_misf_G5 [endoplasmic reticulum] => 8 Ubiquitin [cytoplasm] + PAS_chr2-2_0481_OG_M1_M9_misf_G6 [cytoplasm]. PAS_chr2-2_0481_OG_M1_M9_Survaliancecplx formation of misfoled protein_Yos9p_Hrd1p_Hrd3p, no gene assigned.
- PAS_chr2-2_0481_OG_M1_M9_misf_G6 [cytoplasm] => 6 N-Acetyl-D-glucosamine 1-phosphate [cytoplasm] + 22 D-Mannose [endoplasmic reticulum] + PAS_chr2-2_0481_misfolding [cytoplasm]. PAS chr2-2 0481 OG M1 M9 ERAD sec Dsk2p Rad23p Png1p Uba1p complex, no gene assigned.
- PAS_chr2-2_0481_OG_M1_M8_COP_coated [endoplasmic reticulum] => PAS_chr2-2_0481_OG_M1_M8_COP_coated [cytoplasm]. PAS_chr2-2_0481_OG_M1_M8_COPII_common_ERGLA_Sec12p_Sar1p_Sec23p_Sec24p_Erv29p COPII formation, no gene assigned.
- H2O [cytoplasm] + GTP [cytoplasm] + PAS_chr2-2_0481_OG_M1_M8_COP_coated [cytoplasm] => H+ [cytoplasm] + Phosphate [cytoplasm] + GDP [cytoplasm] + PAS_chr2-2_0481_OG_M1_M8 [Golgi]. PAS_chr2-2_0481_OG_M1_M8_COPII_common_ERGLA_Ypt1p_Uso1p_Bet3p_Bet5p_Trs20p_Trs23p_Trs31p_Trs33p COPII fusion, no gene assigned.
- H2O [cytoplasm] + GTP [cytoplasm] + PAS_chr2-2_0481_OG_M1_M8_GNG_G4_GOG_G1_mature [Golgi] => H+ [cytoplasm] + Phosphate [cytoplasm] + GDP [cytoplasm] + PAS_chr2-2_0481_OG_M1_M8_GNG_G4_GOG_G1_mature [cell envelope]. PAS chr2-2 0481 OG M1 M8 GNG G4 GOG G1 mature HDSVI Arf1p Pep12p Swa2p Chc1p Clc1p Apl4p Apl2p Apm1p Aps1p, no gene assigned.
- H2O [cytoplasm] + GTP [cytoplasm] + PAS_chr2-2_0481_OG_M1_M8_GNG_G4_GOG_G1_mature [cell envelope] => H+ [cytoplasm] + Phosphate [cytoplasm] + GDP [cytoplasm] + PAS_chr2-2_0481_folding [extracellular]. PAS chr2-2 0481 OG M1 M8 GNG G4 GOG G1 mature HDSVII Vps1p Chc1p Clc1p, no gene assigned.
- PAS_chr2-2_0481_folding [extracellular] => ASNNe_no_1_fwd_complex [cytoplasm]. ASNNe_no_1_fwd_complex_formation, no gene assigned.
- PAS_chr2-2_0481_folding [extracellular] => ASNN_no_2_fwd_complex [cytoplasm]. ASNN_no_2_fwd_complex_formation, no gene assigned.
- PAS_chr2-2_0492_peptide [cytoplasm] => PAS_chr2-2_0492_peptide [mitochondrion]. Importing PAS_chr2-2_0492 into m, no gene assigned.
- PAS_chr2-2_0492_subunit [mitochondrion] => PAS_chr2-2_0492_subunit [cytoplasm]. export PAS_chr2-2_0492 subunit from m, no gene assigned.
- PAS_chr2-2_0492_subunit [mitochondrion] => PAS_chr2-2_0492_subunit [cytoplasm]. export PAS_chr2-2_0492 subunit from m, no gene assigned.
- PAS_chr2-2_0494_peptide [cytoplasm] => PAS_chr2-2_0494_peptide [nucleus]. Importing PAS_chr2-2_0494 into n, no gene assigned.
- PAS_chr2-2_0494_subunit [nucleus] => PAS_chr2-2_0494_subunit [cytoplasm]. export PAS_chr2-2_0494 subunit from n, no gene assigned.
- PAS_chr2-2_0494_subunit [nucleus] => PAS_chr2-2_0494_subunit [cytoplasm]. export PAS_chr2-2_0494 subunit from n, no gene assigned.
- PAS_chr2-2_0496_peptide [cytoplasm] => PAS_chr2-2_0496_peptide [mitochondrion]. Importing PAS_chr2-2_0496 into m, no gene assigned.
- PAS_chr2-2_0496_subunit [mitochondrion] => PAS_chr2-2_0496_subunit [cytoplasm]. export PAS_chr2-2_0496 subunit from m, no gene assigned.
- PAS_chr2-2_0496_subunit [mitochondrion] => PAS_chr2-2_0496_subunit [cytoplasm]. export PAS_chr2-2_0496 subunit from m, no gene assigned.
- 14 H2O [cytoplasm] + 14 ATP [cytoplasm] + PAS_chr3_0018_translocate_3 [cytoplasm] => 14 H+ [cytoplasm] + 14 Phosphate [cytoplasm] + 14 ADP [cytoplasm] + PAS_chr3_0018 [endoplasmic reticulum]. PAS_chr3_0018_Post_translation_PSTA_sec_BIP_NEFS_complex, no gene assigned.
- H2O [cytoplasm] + PAS_chr3_0018_translocate_3 [cytoplasm] => PAS_chr3_0018 [endoplasmic reticulum] + PAS_chr3_0018_sp [endoplasmic reticulum]. PAS_chr3_0018_Signal peptidase, no gene assigned.
- PAS_chr3_0018_sp [endoplasmic reticulum] => PAS_chr3_0018_sp [cytoplasm]. PAS_chr3_0018_export sp to cytosol, no gene assigned.
- 8 Ubiquitin_for_Transfer [cytoplasm] + PAS_chr3_0018_OG_M1_M9_misf_G5 [endoplasmic reticulum] => 8 Ubiquitin [cytoplasm] + PAS_chr3_0018_OG_M1_M9_misf_G6 [cytoplasm]. PAS_chr3_0018_OG_M1_M9_Survaliancecplx formation of misfoled protein_Yos9p_Hrd1p_Hrd3p, no gene assigned.
- PAS_chr3_0018_OG_M1_M9_misf_G6 [cytoplasm] => 2 N-Acetyl-D-glucosamine 1-phosphate [cytoplasm] + 10 D-Mannose [endoplasmic reticulum] + PAS_chr3_0018_misfolding [cytoplasm]. PAS chr3 0018 OG M1 M9 ERAD sec Dsk2p Rad23p Png1p Uba1p complex, no gene assigned.
- PAS_chr3_0018_OG_M1_M8_COP_coated [endoplasmic reticulum] => PAS_chr3_0018_OG_M1_M8_COP_coated [cytoplasm]. PAS_chr3_0018_OG_M1_M8_COPII_common_ERGLA_Sec12p_Sar1p_Sec23p_Sec24p_Erv29p COPII formation, no gene assigned.
- H2O [cytoplasm] + GTP [cytoplasm] + PAS_chr3_0018_OG_M1_M8_COP_coated [cytoplasm] => H+ [cytoplasm] + Phosphate [cytoplasm] + GDP [cytoplasm] + PAS_chr3_0018_OG_M1_M8 [Golgi]. PAS_chr3_0018_OG_M1_M8_COPII_common_ERGLA_Ypt1p_Uso1p_bug1p_Bet3p_Bet5p_Trs20p_Trs23p_Trs31p_Trs33p COPII fusion, no gene assigned.
- H2O [cytoplasm] + GTP [cytoplasm] + PAS_chr3_0018_OG_M1_M8_GNG_G4_GOG_G1_mature [Golgi] => H+ [cytoplasm] + Phosphate [cytoplasm] + GDP [cytoplasm] + PAS_chr3_0018_folding [cell envelope]. PAS chr3 0018 OG M1 M8 GNG G4 GOG G1 mature LDSV Arf1p Sec3p Sec5p Sec6p Sec8p Sec10p Sec15p Exo70p Exo84p Sec4p Chc1p Clc1p, no gene assigned.
- PAS_chr3_0018_folding [cell envelope] => METt2r_no_6_fwd_complex [cytoplasm]. METt2r_no_6_fwd_complex_formation, no gene assigned.
- PAS_chr3_0018_folding [cell envelope] => METt2r_no_6_rvs_complex [cytoplasm]. METt2r_no_6_rvs_complex_formation, no gene assigned.
- 15 H2O [cytoplasm] + 15 ATP [cytoplasm] + PAS_chr3_0022_translocate_3 [cytoplasm] => 15 H+ [cytoplasm] + 15 Phosphate [cytoplasm] + 15 ADP [cytoplasm] + PAS_chr3_0022 [endoplasmic reticulum]. PAS_chr3_0022_Post_translation_PSTA_sec_BIP_NEFS_complex, no gene assigned.
- H2O [cytoplasm] + PAS_chr3_0022_translocate_3 [cytoplasm] => PAS_chr3_0022 [endoplasmic reticulum] + PAS_chr3_0022_sp [endoplasmic reticulum]. PAS_chr3_0022_Signal peptidase, no gene assigned.
- PAS_chr3_0022_sp [endoplasmic reticulum] => PAS_chr3_0022_sp [cytoplasm]. PAS_chr3_0022_export sp to cytosol, no gene assigned.
- 8 Ubiquitin_for_Transfer [cytoplasm] + PAS_chr3_0022_OG_M1_M9_misf_G5 [endoplasmic reticulum] => 8 Ubiquitin [cytoplasm] + PAS_chr3_0022_OG_M1_M9_misf_G6 [cytoplasm]. PAS_chr3_0022_OG_M1_M9_Survaliancecplx formation of misfoled protein_Yos9p_Hrd1p_Hrd3p, no gene assigned.
- PAS_chr3_0022_OG_M1_M9_misf_G6 [cytoplasm] => 4 N-Acetyl-D-glucosamine 1-phosphate [cytoplasm] + 15 D-Mannose [endoplasmic reticulum] + PAS_chr3_0022_misfolding [cytoplasm]. PAS chr3 0022 OG M1 M9 ERAD sec Dsk2p Rad23p Png1p Uba1p complex, no gene assigned.
- PAS_chr3_0022_OG_M1_M8_COP_coated [endoplasmic reticulum] => PAS_chr3_0022_OG_M1_M8_COP_coated [cytoplasm]. PAS_chr3_0022_OG_M1_M8_COPII_common_ERGLA_Sec12p_Sar1p_Sec23p_Sec24p_Erv29p COPII formation, no gene assigned.
- H2O [cytoplasm] + GTP [cytoplasm] + PAS_chr3_0022_OG_M1_M8_COP_coated [cytoplasm] => H+ [cytoplasm] + Phosphate [cytoplasm] + GDP [cytoplasm] + PAS_chr3_0022_OG_M1_M8 [Golgi]. PAS_chr3_0022_OG_M1_M8_COPII_common_ERGLA_Ypt1p_Uso1p_bug1p_Bet3p_Bet5p_Trs20p_Trs23p_Trs31p_Trs33p COPII fusion, no gene assigned.
- H2O [cytoplasm] + GTP [cytoplasm] + PAS_chr3_0022_OG_M1_M8_GNG_G4_GOG_G1_mature [Golgi] => H+ [cytoplasm] + Phosphate [cytoplasm] + GDP [cytoplasm] + PAS_chr3_0022_folding [cell envelope]. PAS chr3 0022 OG M1 M8 GNG G4 GOG G1 mature LDSV Arf1p Sec3p Sec5p Sec6p Sec8p Sec10p Sec15p Exo70p Exo84p Sec4p Chc1p Clc1p, no gene assigned.
- PAS_chr3_0022_folding [cell envelope] => URAt2_no_1_fwd_complex [cytoplasm]. URAt2_no_1_fwd_complex_formation, no gene assigned.
- PAS_chr3_0022_folding [cell envelope] => URIt2_no_2_fwd_complex [cytoplasm]. URIt2_no_2_fwd_complex_formation, no gene assigned.
- PAS_chr3_0022_folding [cell envelope] => ALLTNti_no_3_fwd_complex [cytoplasm]. ALLTNti_no_3_fwd_complex_formation, no gene assigned.
- 17 H2O [cytoplasm] + 17 ATP [cytoplasm] + PAS_chr3_0024_translocate_3 [cytoplasm] => 17 H+ [cytoplasm] + 17 Phosphate [cytoplasm] + 17 ADP [cytoplasm] + PAS_chr3_0024 [endoplasmic reticulum]. PAS_chr3_0024_Post_translation_PSTA_sec_BIP_NEFS_complex, no gene assigned.
- H2O [cytoplasm] + PAS_chr3_0024_translocate_3 [cytoplasm] => PAS_chr3_0024 [endoplasmic reticulum] + PAS_chr3_0024_sp [endoplasmic reticulum]. PAS_chr3_0024_Signal peptidase, no gene assigned.
- PAS_chr3_0024_sp [endoplasmic reticulum] => PAS_chr3_0024_sp [cytoplasm]. PAS_chr3_0024_export sp to cytosol, no gene assigned.
- 8 Ubiquitin_for_Transfer [cytoplasm] + PAS_chr3_0024_M9_misf_G5 [endoplasmic reticulum] => 8 Ubiquitin [cytoplasm] + PAS_chr3_0024_M9_misf_G6 [cytoplasm]. PAS_chr3_0024_M9_Survaliancecplx formation of misfoled protein_Yos9p_Hrd1p_Hrd3p, no gene assigned.
- PAS_chr3_0024_M9_misf_G6 [cytoplasm] => 4 N-Acetyl-D-glucosamine 1-phosphate [cytoplasm] + 14 D-Mannose [endoplasmic reticulum] + PAS_chr3_0024_misfolding [cytoplasm]. PAS chr3 0024 M9 ERAD sec Dsk2p Rad23p Png1p Uba1p complex, no gene assigned.
- PAS_chr3_0024_M8_COP_coated [endoplasmic reticulum] => PAS_chr3_0024_M8_COP_coated [cytoplasm]. PAS_chr3_0024_M8_COPII_common_ERGLA_Sec12p_Sar1p_Sec23p_Sec24p_Erv29p COPII formation, no gene assigned.
- H2O [cytoplasm] + GTP [cytoplasm] + PAS_chr3_0024_M8_COP_coated [cytoplasm] => H+ [cytoplasm] + Phosphate [cytoplasm] + GDP [cytoplasm] + PAS_chr3_0024_M8 [Golgi]. PAS_chr3_0024_M8_COPII_common_ERGLA_Ypt1p_Uso1p_bug1p_Bet3p_Bet5p_Trs20p_Trs23p_Trs31p_Trs33p COPII fusion, no gene assigned.
- H2O [cytoplasm] + GTP [cytoplasm] + PAS_chr3_0024_M8_GNG_G4_mature [Golgi] => H+ [cytoplasm] + Phosphate [cytoplasm] + GDP [cytoplasm] + PAS_chr3_0024_folding [cell envelope]. PAS chr3 0024 M8 GNG G4 mature LDSV Arf1p Sec3p Sec5p Sec6p Sec8p Sec10p Sec15p Exo70p Exo84p Sec4p Chc1p Clc1p, no gene assigned.
- PAS_chr3_0024_folding [cell envelope] => UREAt_no_2_fwd_complex [cytoplasm]. UREAt_no_2_fwd_complex_formation, no gene assigned.
- 7 H2O [cytoplasm] + 7 ATP [cytoplasm] + PAS_chr3_0036_translocate_3 [cytoplasm] => 7 H+ [cytoplasm] + 7 Phosphate [cytoplasm] + 7 ADP [cytoplasm] + PAS_chr3_0036 [endoplasmic reticulum]. PAS_chr3_0036_Post_translation_PSTA_sec_BIP_NEFS_complex, no gene assigned.
- H2O [cytoplasm] + PAS_chr3_0036_translocate_3 [cytoplasm] => PAS_chr3_0036 [endoplasmic reticulum] + PAS_chr3_0036_sp [endoplasmic reticulum]. PAS_chr3_0036_Signal peptidase, no gene assigned.
- PAS_chr3_0036_sp [endoplasmic reticulum] => PAS_chr3_0036_sp [cytoplasm]. PAS_chr3_0036_export sp to cytosol, no gene assigned.
- 8 Ubiquitin_for_Transfer [cytoplasm] + PAS_chr3_0036_M9_misf_G5 [endoplasmic reticulum] => 8 Ubiquitin [cytoplasm] + PAS_chr3_0036_M9_misf_G6 [cytoplasm]. PAS_chr3_0036_M9_Survaliancecplx formation of misfoled protein_Yos9p_Hrd1p_Hrd3p, no gene assigned.
- PAS_chr3_0036_M9_misf_G6 [cytoplasm] => 4 N-Acetyl-D-glucosamine 1-phosphate [cytoplasm] + 14 D-Mannose [endoplasmic reticulum] + PAS_chr3_0036_misfolding [cytoplasm]. PAS chr3 0036 M9 ERAD sec Dsk2p Rad23p Png1p Uba1p complex, no gene assigned.
- PAS_chr3_0036_M8_COP_coated [endoplasmic reticulum] => PAS_chr3_0036_M8_COP_coated [cytoplasm]. PAS_chr3_0036_M8_COPII_common_ERGLA_Sec12p_Sar1p_Sec23p_Sec24p_Erv29p COPII formation, no gene assigned.
- H2O [cytoplasm] + GTP [cytoplasm] + PAS_chr3_0036_M8_COP_coated [cytoplasm] => H+ [cytoplasm] + Phosphate [cytoplasm] + GDP [cytoplasm] + PAS_chr3_0036_M8 [Golgi]. PAS_chr3_0036_M8_COPII_common_ERGLA_Ypt1p_Uso1p_Bet3p_Bet5p_Trs20p_Trs23p_Trs31p_Trs33p COPII fusion, no gene assigned.
- PAS_chr3_0036_M8_GNG_G4_mature [Golgi] => PAS_chr3_0036_folding [mitochondrion]. PAS chr3 0036 M8 GNG G4 mature transportFromGolgiToOthercompartment, no gene assigned.
- PAS_chr3_0036_folding [mitochondrion] => AMETtm_no_1_fwd_complex [cytoplasm]. AMETtm_no_1_fwd_complex_formation, no gene assigned.
- PAS_chr3_0036_folding [mitochondrion] => AMETtm_no_1_rvs_complex [cytoplasm]. AMETtm_no_1_rvs_complex_formation, no gene assigned.
- PAS_chr3_0037_peptide [cytoplasm] => PAS_chr3_0037_peptide [mitochondrion]. Importing PAS_chr3_0037 into m, no gene assigned.
- PAS_chr3_0037_subunit [mitochondrion] => PAS_chr3_0037_subunit [cytoplasm]. export PAS_chr3_0037 subunit from m, no gene assigned.
- 7 H2O [cytoplasm] + 7 ATP [cytoplasm] + PAS_chr3_0040_translocate_3 [cytoplasm] => 7 H+ [cytoplasm] + 7 Phosphate [cytoplasm] + 7 ADP [cytoplasm] + PAS_chr3_0040 [endoplasmic reticulum]. PAS_chr3_0040_Post_translation_PSTA_sec_BIP_NEFS_complex, no gene assigned.
- H2O [cytoplasm] + PAS_chr3_0040_translocate_3 [cytoplasm] => PAS_chr3_0040 [endoplasmic reticulum] + PAS_chr3_0040_sp [endoplasmic reticulum]. PAS_chr3_0040_Signal peptidase, no gene assigned.
- PAS_chr3_0040_sp [endoplasmic reticulum] => PAS_chr3_0040_sp [cytoplasm]. PAS_chr3_0040_export sp to cytosol, no gene assigned.
- 8 Ubiquitin_for_Transfer [cytoplasm] + PAS_chr3_0040_misf_G5 [endoplasmic reticulum] => 8 Ubiquitin [cytoplasm] + PAS_chr3_0040_misf_G6 [cytoplasm]. PAS_chr3_0040_Survaliancecplx formation of misfoled protein_Yos9p_Hrd1p_Hrd3p, no gene assigned.
- PAS_chr3_0040_COP_coated [endoplasmic reticulum] => PAS_chr3_0040_COP_coated [cytoplasm]. PAS_chr3_0040_COPII_common_ERGLA_Sec12p_Sar1p_Sec23p_Sec24p_Erv29p COPII formation, no gene assigned.
- H2O [cytoplasm] + GTP [cytoplasm] + PAS_chr3_0040_COP_coated [cytoplasm] => H+ [cytoplasm] + Phosphate [cytoplasm] + GDP [cytoplasm] + PAS_chr3_0040 [Golgi]. PAS_chr3_0040_COPII_common_ERGLA_Ypt1p_Uso1p_Bet3p_Bet5p_Trs20p_Trs23p_Trs31p_Trs33p COPII fusion, no gene assigned.
- PAS_chr3_0040_mature [Golgi] => PAS_chr3_0040_folding [mitochondrion]. PAS chr3 0040 mature transportFromGolgiToOthercompartment, no gene assigned.
- PAS_chr3_0040_folding [mitochondrion] => OXO2Ctm_no_1_fwd_complex [cytoplasm]. OXO2Ctm_no_1_fwd_complex_formation, no gene assigned.
- PAS_chr3_0040_folding [mitochondrion] => OXO2Ctm_no_1_rvs_complex [cytoplasm]. OXO2Ctm_no_1_rvs_complex_formation, no gene assigned.
- PAS_chr3_0040_folding [mitochondrion] => 2OXOADPTm_no_1_fwd_complex [cytoplasm]. 2OXOADPTm_no_1_fwd_complex_formation, no gene assigned.
- PAS_chr3_0040_folding [mitochondrion] => 2OXOADPTm_no_1_rvs_complex [cytoplasm]. 2OXOADPTm_no_1_rvs_complex_formation, no gene assigned.
- PAS_chr3_0040_folding [mitochondrion] => AKGMALtm_no_1_fwd_complex [cytoplasm]. AKGMALtm_no_1_fwd_complex_formation, no gene assigned.
- 8 H2O [cytoplasm] + 8 ATP [cytoplasm] + PAS_chr3_0053_translocate_3 [cytoplasm] => 8 H+ [cytoplasm] + 8 Phosphate [cytoplasm] + 8 ADP [cytoplasm] + PAS_chr3_0053 [endoplasmic reticulum]. PAS_chr3_0053_Post_translation_PSTA_sec_BIP_NEFS_complex, no gene assigned.
- H2O [cytoplasm] + PAS_chr3_0053_translocate_3 [cytoplasm] => PAS_chr3_0053 [endoplasmic reticulum] + PAS_chr3_0053_sp [endoplasmic reticulum]. PAS_chr3_0053_Signal peptidase, no gene assigned.
- PAS_chr3_0053_sp [endoplasmic reticulum] => PAS_chr3_0053_sp [cytoplasm]. PAS_chr3_0053_export sp to cytosol, no gene assigned.
- 8 Ubiquitin_for_Transfer [cytoplasm] + PAS_chr3_0053_OG_M1_M9_misf_G5 [endoplasmic reticulum] => 8 Ubiquitin [cytoplasm] + PAS_chr3_0053_OG_M1_M9_misf_G6 [cytoplasm]. PAS_chr3_0053_OG_M1_M9_Survaliancecplx formation of misfoled protein_Yos9p_Hrd1p_Hrd3p, no gene assigned.
- PAS_chr3_0053_OG_M1_M9_misf_G6 [cytoplasm] => 2 N-Acetyl-D-glucosamine 1-phosphate [cytoplasm] + 8 D-Mannose [endoplasmic reticulum] + PAS_chr3_0053_misfolding [cytoplasm]. PAS chr3 0053 OG M1 M9 ERAD sec Dsk2p Rad23p Png1p Uba1p complex, no gene assigned.
- PAS_chr3_0053_OG_M1_M8_COP_coated [endoplasmic reticulum] => PAS_chr3_0053_OG_M1_M8_COP_coated [cytoplasm]. PAS_chr3_0053_OG_M1_M8_COPII_common_ERGLA_Sec12p_Sar1p_Sec23p_Sec24p_Erv29p COPII formation, no gene assigned.
- H2O [cytoplasm] + GTP [cytoplasm] + PAS_chr3_0053_OG_M1_M8_COP_coated [cytoplasm] => H+ [cytoplasm] + Phosphate [cytoplasm] + GDP [cytoplasm] + PAS_chr3_0053_OG_M1_M8 [Golgi]. PAS_chr3_0053_OG_M1_M8_COPII_common_ERGLA_Ypt1p_Uso1p_Bet3p_Bet5p_Trs20p_Trs23p_Trs31p_Trs33p COPII fusion, no gene assigned.
- 2 H2O [cytoplasm] + 2 GTP [cytoplasm] + PAS_chr3_0053_OG_M1_M8_GNG_G4_GOG_G1_mature [Golgi] => 2 H+ [cytoplasm] + 2 Phosphate [cytoplasm] + 2 GDP [cytoplasm] + PAS_chr3_0053_OG_M1_M8_GNG_G4_GOG_G1_mature_COPI_G1 [cytoplasm]. PAS chr3 0053 OG M1 M8 GNG G4 GOG G1 mature GLER COPI formation Arf1p Gea2p Rer1p Erd2p Cop1p Sec26p Sec27p Sec21p Ret2p Sec28p Ret3p, no gene assigned.
- PAS_chr3_0053_OG_M1_M8_GNG_G4_GOG_G1_mature_COPI_G1 [cytoplasm] => PAS_chr3_0053_mature [endoplasmic reticulum]. PAS chr3 0053 OG M1 M8 GNG G4 GOG G1 mature GLER COPI uncoating and fission Rer1p Ret2p Cop1p Sec27p Sec21p Bet1p, no gene assigned.
- PAS_chr3_0058_peptide [cytoplasm] => PAS_chr3_0058_peptide [mitochondrion]. Importing PAS_chr3_0058 into m, no gene assigned.
- PAS_chr3_0058_subunit [mitochondrion] => PAS_chr3_0058_subunit [cytoplasm]. export PAS_chr3_0058 subunit from m, no gene assigned.
- PAS_chr3_0059_peptide [cytoplasm] => PAS_chr3_0059_peptide [mitochondrion]. Importing PAS_chr3_0059 into m, no gene assigned.
- PAS_chr3_0059_subunit [mitochondrion] => PAS_chr3_0059_subunit [cytoplasm]. export PAS_chr3_0059 subunit from m, no gene assigned.
- PAS_chr3_0069_peptide [cytoplasm] => PAS_chr3_0069_peptide [mitochondrion]. Importing PAS_chr3_0069 into m, no gene assigned.
- PAS_chr3_0069_subunit [mitochondrion] => PAS_chr3_0069_subunit [cytoplasm]. export PAS_chr3_0069 subunit from m, no gene assigned.
- 7 H2O [cytoplasm] + 7 ATP [cytoplasm] + PAS_chr3_0072_translocate_3 [cytoplasm] => 7 H+ [cytoplasm] + 7 Phosphate [cytoplasm] + 7 ADP [cytoplasm] + PAS_chr3_0072 [endoplasmic reticulum]. PAS_chr3_0072_Post_translation_PSTA_sec_BIP_NEFS_complex, no gene assigned.
- H2O [cytoplasm] + PAS_chr3_0072_translocate_3 [cytoplasm] => PAS_chr3_0072 [endoplasmic reticulum] + PAS_chr3_0072_sp [endoplasmic reticulum]. PAS_chr3_0072_Signal peptidase, no gene assigned.
- PAS_chr3_0072_sp [endoplasmic reticulum] => PAS_chr3_0072_sp [cytoplasm]. PAS_chr3_0072_export sp to cytosol, no gene assigned.
- 8 Ubiquitin_for_Transfer [cytoplasm] + PAS_chr3_0072_misf_G5 [endoplasmic reticulum] => 8 Ubiquitin [cytoplasm] + PAS_chr3_0072_misf_G6 [cytoplasm]. PAS_chr3_0072_ERADM_sec_Sbh1p_Sss1p_Ssh1p_Cdc48p_Ubx2p_Ufd1p_Npl4p_complex, no gene assigned.
- PAS_chr3_0072_COP_coated [endoplasmic reticulum] => PAS_chr3_0072_COP_coated [cytoplasm]. PAS_chr3_0072_COPII_common_ERGLA_Sec12p_Sar1p_Sec23p_Sec24p_Erv29p COPII formation, no gene assigned.
- H2O [cytoplasm] + GTP [cytoplasm] + PAS_chr3_0072_COP_coated [cytoplasm] => H+ [cytoplasm] + Phosphate [cytoplasm] + GDP [cytoplasm] + PAS_chr3_0072 [Golgi]. PAS_chr3_0072_COPII_common_ERGLA_Ypt1p_Uso1p_bug1p_Bet3p_Bet5p_Trs20p_Trs23p_Trs31p_Trs33p COPII fusion, no gene assigned.
- 2 H2O [cytoplasm] + 2 GTP [cytoplasm] + PAS_chr3_0072_mature [Golgi] => 2 H+ [cytoplasm] + 2 Phosphate [cytoplasm] + 2 GDP [cytoplasm] + PAS_chr3_0072_mature_COPI_G1 [cytoplasm]. PAS chr3 0072 mature GLER COPI formation Arf1p Gea2p Rer1p Erd2p Cop1p Sec26p Sec27p Sec21p Ret2p Sec28p Ret3p, no gene assigned.
- PAS_chr3_0072_mature_COPI_G1 [cytoplasm] => PAS_chr3_0072_mature [endoplasmic reticulum]. PAS chr3 0072 mature GLER COPI uncoating and fission Rer1p Ret2p Cop1p Sec27p Sec21p Bet1p, no gene assigned.
- PAS_chr3_0072_mature [endoplasmic reticulum] => PAS_chr3_0072_folding [endoplasmic reticulum membrane]. PAS_chr3_0072_mature_GLER3_final demand, no gene assigned.
- PAS_chr3_0072_folding [endoplasmic reticulum membrane] => DAGPYPer_PP_no_1_fwd_complex [cytoplasm]. DAGPYPer_PP_no_1_fwd_complex_formation, no gene assigned.
- 18 H2O [cytoplasm] + 18 ATP [cytoplasm] + PAS_chr3_0073_translocate_3 [cytoplasm] => 18 H+ [cytoplasm] + 18 Phosphate [cytoplasm] + 18 ADP [cytoplasm] + PAS_chr3_0073 [endoplasmic reticulum]. PAS_chr3_0073_Post_translation_PSTA_sec_BIP_NEFS_complex, no gene assigned.
- H2O [cytoplasm] + PAS_chr3_0073_translocate_3 [cytoplasm] => PAS_chr3_0073 [endoplasmic reticulum] + PAS_chr3_0073_sp [endoplasmic reticulum]. PAS_chr3_0073_Signal peptidase, no gene assigned.
- PAS_chr3_0073_sp [endoplasmic reticulum] => PAS_chr3_0073_sp [cytoplasm]. PAS_chr3_0073_export sp to cytosol, no gene assigned.
- 8 Ubiquitin_for_Transfer [cytoplasm] + PAS_chr3_0073_OG_M1_misf_G5 [endoplasmic reticulum] => 8 Ubiquitin [cytoplasm] + PAS_chr3_0073_OG_M1_misf_G6 [cytoplasm]. PAS chr3 0073 OG M1 ERADM sec Sbh1p Sss1p Ssh1p Cdc48p Ubx2p Ufd1p Npl4p complex, no gene assigned.
- PAS_chr3_0073_OG_M1_misf_G6 [cytoplasm] => D-Mannose [endoplasmic reticulum] + PAS_chr3_0073_misfolding [cytoplasm]. PAS chr3 0073 OG M1 ERAD sec Dsk2p Rad23p Png1p Uba1p complex, no gene assigned.
- PAS_chr3_0073_OG_M1_COP_coated [endoplasmic reticulum] => PAS_chr3_0073_OG_M1_COP_coated [cytoplasm]. PAS_chr3_0073_OG_M1_COPII_common_ERGLA_Sec12p_Sar1p_Sec23p_Sec24p_Erv29p COPII formation, no gene assigned.
- H2O [cytoplasm] + GTP [cytoplasm] + PAS_chr3_0073_OG_M1_COP_coated [cytoplasm] => H+ [cytoplasm] + Phosphate [cytoplasm] + GDP [cytoplasm] + PAS_chr3_0073_OG_M1 [Golgi]. PAS_chr3_0073_OG_M1_COPII_common_ERGLA_Ypt1p_Uso1p_bug1p_Bet3p_Bet5p_Trs20p_Trs23p_Trs31p_Trs33p COPII fusion, no gene assigned.
- 2 H2O [cytoplasm] + 2 GTP [cytoplasm] + PAS_chr3_0073_OG_M1_GOG_G1_mature [Golgi] => 2 H+ [cytoplasm] + 2 Phosphate [cytoplasm] + 2 GDP [cytoplasm] + PAS_chr3_0073_OG_M1_GOG_G1_mature_COPI_G1 [cytoplasm]. PAS chr3 0073 OG M1 GOG G1 mature GLER COPI formation Arf1p Gea2p Rer1p Erd2p Cop1p Sec26p Sec27p Sec21p Ret2p Sec28p Ret3p, no gene assigned.
- PAS_chr3_0073_OG_M1_GOG_G1_mature_COPI_G1 [cytoplasm] => PAS_chr3_0073_mature [endoplasmic reticulum]. PAS chr3 0073 OG M1 GOG G1 mature GLER COPI uncoating and fission Rer1p Ret2p Cop1p Sec27p Sec21p Bet1p, no gene assigned.
- PAS_chr3_0073_mature [endoplasmic reticulum] => PAS_chr3_0073_folding [endoplasmic reticulum membrane]. PAS_chr3_0073_OG_M1_GOG_G1_mature_GLER3_final demand, no gene assigned.
- PAS_chr3_0073_folding [endoplasmic reticulum membrane] => GAT2_PP_no_2_fwd_complex [cytoplasm]. GAT2_PP_no_2_fwd_complex_formation, no gene assigned.
- PAS_chr3_0073_folding [endoplasmic reticulum membrane] => GAT1_PP_no_2_fwd_complex [cytoplasm]. GAT1_PP_no_2_fwd_complex_formation, no gene assigned.
- 10 H2O [cytoplasm] + 10 ATP [cytoplasm] + PAS_chr3_0099_translocate_3 [cytoplasm] => 10 H+ [cytoplasm] + 10 Phosphate [cytoplasm] + 10 ADP [cytoplasm] + PAS_chr3_0099 [endoplasmic reticulum]. PAS_chr3_0099_Post_translation_PSTA_sec_BIP_NEFS_complex, no gene assigned.
- H2O [cytoplasm] + PAS_chr3_0099_translocate_3 [cytoplasm] => PAS_chr3_0099 [endoplasmic reticulum] + PAS_chr3_0099_sp [endoplasmic reticulum]. PAS_chr3_0099_Signal peptidase, no gene assigned.
- PAS_chr3_0099_sp [endoplasmic reticulum] => PAS_chr3_0099_sp [cytoplasm]. PAS_chr3_0099_export sp to cytosol, no gene assigned.
- 8 Ubiquitin_for_Transfer [cytoplasm] + PAS_chr3_0099_OG_M1_misf_G5 [endoplasmic reticulum] => 8 Ubiquitin [cytoplasm] + PAS_chr3_0099_OG_M1_misf_G6 [cytoplasm]. PAS_chr3_0099_OG_M1_Survaliancecplx formation of misfoled protein_Yos9p_Hrd1p_Hrd3p, no gene assigned.
- PAS_chr3_0099_OG_M1_misf_G6 [cytoplasm] => 2 D-Mannose [endoplasmic reticulum] + PAS_chr3_0099_misfolding [cytoplasm]. PAS chr3 0099 OG M1 ERAD sec Dsk2p Rad23p Png1p Uba1p complex, no gene assigned.
- PAS_chr3_0099_OG_M1_COP_coated [endoplasmic reticulum] => PAS_chr3_0099_OG_M1_COP_coated [cytoplasm]. PAS_chr3_0099_OG_M1_COPII_common_ERGLA_Sec12p_Sar1p_Sec23p_Sec24p_Erv29p COPII formation, no gene assigned.
- H2O [cytoplasm] + GTP [cytoplasm] + PAS_chr3_0099_OG_M1_COP_coated [cytoplasm] => H+ [cytoplasm] + Phosphate [cytoplasm] + GDP [cytoplasm] + PAS_chr3_0099_OG_M1 [Golgi]. PAS_chr3_0099_OG_M1_COPII_common_ERGLA_Ypt1p_Uso1p_bug1p_Bet3p_Bet5p_Trs20p_Trs23p_Trs31p_Trs33p COPII fusion, no gene assigned.
- PAS_chr3_0099_OG_M1_GOG_G1_mature [Golgi] => PAS_chr3_0099_folding [mitochondrion]. PAS chr3 0099 OG M1 GOG G1 mature transportFromGolgiToOthercompartment, no gene assigned.
- PAS_chr3_0099_folding [mitochondrion] => NADtm_no_2_fwd_complex [cytoplasm]. NADtm_no_2_fwd_complex_formation, no gene assigned.
- PAS_chr3_0099_folding [mitochondrion] => NADtm_no_2_rvs_complex [cytoplasm]. NADtm_no_2_rvs_complex_formation, no gene assigned.
- PAS_chr3_0100_peptide [cytoplasm] => PAS_chr3_0100_peptide [mitochondrion]. Importing PAS_chr3_0100 into m, no gene assigned.
- PAS_chr3_0100_subunit [mitochondrion] => PAS_chr3_0100_subunit [cytoplasm]. export PAS_chr3_0100 subunit from m, no gene assigned.
- PAS_chr3_0104_peptide [cytoplasm] => PAS_chr3_0104_peptide [mitochondrion]. Importing PAS_chr3_0104 into m, no gene assigned.
- PAS_chr3_0104_subunit [mitochondrion] => PAS_chr3_0104_subunit [cytoplasm]. export PAS_chr3_0104 subunit from m, no gene assigned.
- 12 H2O [cytoplasm] + 12 ATP [cytoplasm] + PAS_chr3_0107_translocate_3 [cytoplasm] => 12 H+ [cytoplasm] + 12 Phosphate [cytoplasm] + 12 ADP [cytoplasm] + PAS_chr3_0107 [endoplasmic reticulum]. PAS_chr3_0107_Post_translation_PSTA_sec_BIP_NEFS_complex, no gene assigned.
- H2O [cytoplasm] + PAS_chr3_0107_translocate_3 [cytoplasm] => PAS_chr3_0107 [endoplasmic reticulum] + PAS_chr3_0107_sp [endoplasmic reticulum]. PAS_chr3_0107_Signal peptidase, no gene assigned.
- PAS_chr3_0107_sp [endoplasmic reticulum] => PAS_chr3_0107_sp [cytoplasm]. PAS_chr3_0107_export sp to cytosol, no gene assigned.
- 8 Ubiquitin_for_Transfer [cytoplasm] + PAS_chr3_0107_OG_M1_misf_G5 [endoplasmic reticulum] => 8 Ubiquitin [cytoplasm] + PAS_chr3_0107_OG_M1_misf_G6 [cytoplasm]. PAS chr3 0107 OG M1 ERADM sec Sbh1p Sss1p Ssh1p Cdc48p Ubx2p Ufd1p Npl4p complex, no gene assigned.
- PAS_chr3_0107_OG_M1_misf_G6 [cytoplasm] => D-Mannose [endoplasmic reticulum] + PAS_chr3_0107_misfolding [cytoplasm]. PAS chr3 0107 OG M1 ERAD sec Dsk2p Rad23p Png1p Uba1p complex, no gene assigned.
- PAS_chr3_0107_OG_M1_COP_coated [endoplasmic reticulum] => PAS_chr3_0107_OG_M1_COP_coated [cytoplasm]. PAS_chr3_0107_OG_M1_COPII_common_ERGLA_Sec12p_Sar1p_Sec23p_Sec24p_Erv29p COPII formation, no gene assigned.
- H2O [cytoplasm] + GTP [cytoplasm] + PAS_chr3_0107_OG_M1_COP_coated [cytoplasm] => H+ [cytoplasm] + Phosphate [cytoplasm] + GDP [cytoplasm] + PAS_chr3_0107_OG_M1 [Golgi]. PAS_chr3_0107_OG_M1_COPII_common_ERGLA_Ypt1p_Uso1p_bug1p_Bet3p_Bet5p_Trs20p_Trs23p_Trs31p_Trs33p COPII fusion, no gene assigned.
- 2 H2O [cytoplasm] + 2 GTP [cytoplasm] + PAS_chr3_0107_OG_M1_GOG_G1_mature [Golgi] => 2 H+ [cytoplasm] + 2 Phosphate [cytoplasm] + 2 GDP [cytoplasm] + PAS_chr3_0107_OG_M1_GOG_G1_mature_COPI_G1 [cytoplasm]. PAS chr3 0107 OG M1 GOG G1 mature GLER COPI formation Arf1p Gea2p Rer1p Erd2p Cop1p Sec26p Sec27p Sec21p Ret2p Sec28p Ret3p, no gene assigned.
- PAS_chr3_0107_OG_M1_GOG_G1_mature_COPI_G1 [cytoplasm] => PAS_chr3_0107_mature [endoplasmic reticulum]. PAS chr3 0107 OG M1 GOG G1 mature GLER COPI uncoating and fission Rer1p Ret2p Cop1p Sec27p Sec21p Bet1p, no gene assigned.
- PAS_chr3_0107_mature [endoplasmic reticulum] => PAS_chr3_0107_folding [endoplasmic reticulum membrane]. PAS_chr3_0107_OG_M1_GOG_G1_mature_GLER3_final demand, no gene assigned.
- PAS_chr3_0107_folding [endoplasmic reticulum membrane] => CHTNASE_no_1_fwd_complex [cytoplasm]. CHTNASE_no_1_fwd_complex_formation, no gene assigned.
- 12 H2O [cytoplasm] + 12 ATP [cytoplasm] + PAS_chr3_0124_translocate_3 [cytoplasm] => 12 H+ [cytoplasm] + 12 Phosphate [cytoplasm] + 12 ADP [cytoplasm] + PAS_chr3_0124 [endoplasmic reticulum]. PAS_chr3_0124_Post_translation_PSTA_sec_BIP_NEFS_complex, no gene assigned.
- H2O [cytoplasm] + PAS_chr3_0124_translocate_3 [cytoplasm] => PAS_chr3_0124 [endoplasmic reticulum] + PAS_chr3_0124_sp [endoplasmic reticulum]. PAS_chr3_0124_Signal peptidase, no gene assigned.
- PAS_chr3_0124_sp [endoplasmic reticulum] => PAS_chr3_0124_sp [cytoplasm]. PAS_chr3_0124_export sp to cytosol, no gene assigned.
- 8 Ubiquitin_for_Transfer [cytoplasm] + PAS_chr3_0124_OG_M1_M9_misf_G5 [endoplasmic reticulum] => 8 Ubiquitin [cytoplasm] + PAS_chr3_0124_OG_M1_M9_misf_G6 [cytoplasm]. PAS chr3 0124 OG M1 M9 ERADM sec Sbh1p Sss1p Ssh1p Cdc48p Ubx2p Ufd1p Npl4p complex, no gene assigned.
- PAS_chr3_0124_OG_M1_M9_misf_G6 [cytoplasm] => 4 N-Acetyl-D-glucosamine 1-phosphate [cytoplasm] + 15 D-Mannose [endoplasmic reticulum] + PAS_chr3_0124_misfolding [cytoplasm]. PAS chr3 0124 OG M1 M9 ERAD sec Dsk2p Rad23p Png1p Uba1p complex, no gene assigned.
- PAS_chr3_0124_OG_M1_M8_COP_coated [endoplasmic reticulum] => PAS_chr3_0124_OG_M1_M8_COP_coated [cytoplasm]. PAS_chr3_0124_OG_M1_M8_COPII_common_ERGLA_Sec12p_Sar1p_Sec23p_Sec24p_Erv29p COPII formation, no gene assigned.
- H2O [cytoplasm] + GTP [cytoplasm] + PAS_chr3_0124_OG_M1_M8_COP_coated [cytoplasm] => H+ [cytoplasm] + Phosphate [cytoplasm] + GDP [cytoplasm] + PAS_chr3_0124_OG_M1_M8 [Golgi]. PAS_chr3_0124_OG_M1_M8_COPII_common_ERGLA_Ypt1p_Uso1p_bug1p_Bet3p_Bet5p_Trs20p_Trs23p_Trs31p_Trs33p COPII fusion, no gene assigned.
- 2 H2O [cytoplasm] + 2 GTP [cytoplasm] + PAS_chr3_0124_OG_M1_M8_GNG_G4_GOG_G1_mature [Golgi] => 2 H+ [cytoplasm] + 2 Phosphate [cytoplasm] + 2 GDP [cytoplasm] + PAS_chr3_0124_OG_M1_M8_GNG_G4_GOG_G1_mature_COPI_G1 [cytoplasm]. PAS chr3 0124 OG M1 M8 GNG G4 GOG G1 mature GLER COPI formation Arf1p Gea2p Rer1p Erd2p Cop1p Sec26p Sec27p Sec21p Ret2p Sec28p Ret3p, no gene assigned.
- PAS_chr3_0124_OG_M1_M8_GNG_G4_GOG_G1_mature_COPI_G1 [cytoplasm] => PAS_chr3_0124_mature [endoplasmic reticulum]. PAS chr3 0124 OG M1 M8 GNG G4 GOG G1 mature GLER COPI uncoating and fission Rer1p Ret2p Cop1p Sec27p Sec21p Bet1p, no gene assigned.
- PAS_chr3_0124_mature [endoplasmic reticulum] => PAS_chr3_0124_folding [endoplasmic reticulum membrane]. PAS_chr3_0124_OG_M1_M8_GNG_G4_GOG_G1_mature_GLER3_final demand, no gene assigned.
- PAS_chr3_0124_folding [endoplasmic reticulum membrane] => SQLErx_no_1_fwd_complex [cytoplasm]. SQLErx_no_1_fwd_complex_formation, no gene assigned.
- PAS_chr3_0124_folding [endoplasmic reticulum membrane] => SQLEr_no_2_fwd_complex [cytoplasm]. SQLEr_no_2_fwd_complex_formation, no gene assigned.
- PAS_chr3_0141_peptide [cytoplasm] => PAS_chr3_0141_peptide [vacuolar membrane]. Importing PAS_chr3_0141 into vm, no gene assigned.
- PAS_chr3_0141_subunit [vacuolar membrane] => PAS_chr3_0141_subunit [cytoplasm]. export PAS_chr3_0141 subunit from vm, no gene assigned.
- PAS_chr3_0157_peptide [cytoplasm] => PAS_chr3_0157_peptide [nucleus]. Importing PAS_chr3_0157 into n, no gene assigned.
- PAS_chr3_0157_subunit [nucleus] => PAS_chr3_0157_subunit [cytoplasm]. export PAS_chr3_0157 subunit from n, no gene assigned.
- PAS_chr3_0169_peptide [cytoplasm] => PAS_chr3_0169_peptide [mitochondrion]. Importing PAS_chr3_0169 into m, no gene assigned.
- PAS_chr3_0169_subunit [mitochondrion] => PAS_chr3_0169_subunit [cytoplasm]. export PAS_chr3_0169 subunit from m, no gene assigned.
- PAS_chr3_0176_peptide [cytoplasm] => PAS_chr3_0176_peptide [mitochondrion]. Importing PAS_chr3_0176 into m, no gene assigned.
- PAS_chr3_0176_subunit [mitochondrion] => PAS_chr3_0176_subunit [cytoplasm]. export PAS_chr3_0176 subunit from m, no gene assigned.
- 7 H2O [cytoplasm] + 7 ATP [cytoplasm] + PAS_chr3_0177_translocate_3 [cytoplasm] => 7 H+ [cytoplasm] + 7 Phosphate [cytoplasm] + 7 ADP [cytoplasm] + PAS_chr3_0177 [endoplasmic reticulum]. PAS_chr3_0177_Post_translation_PSTA_sec_BIP_NEFS_complex, no gene assigned.
- H2O [cytoplasm] + PAS_chr3_0177_translocate_3 [cytoplasm] => PAS_chr3_0177 [endoplasmic reticulum] + PAS_chr3_0177_sp [endoplasmic reticulum]. PAS_chr3_0177_Signal peptidase, no gene assigned.
- PAS_chr3_0177_sp [endoplasmic reticulum] => PAS_chr3_0177_sp [cytoplasm]. PAS_chr3_0177_export sp to cytosol, no gene assigned.
- 8 Ubiquitin_for_Transfer [cytoplasm] + PAS_chr3_0177_misf_G5 [endoplasmic reticulum] => 8 Ubiquitin [cytoplasm] + PAS_chr3_0177_misf_G6 [cytoplasm]. PAS_chr3_0177_Survaliancecplx formation of misfoled protein_Yos9p_Hrd1p_Hrd3p, no gene assigned.
- PAS_chr3_0177_COP_coated [endoplasmic reticulum] => PAS_chr3_0177_COP_coated [cytoplasm]. PAS_chr3_0177_COPII_common_ERGLA_Sec12p_Sar1p_Sec23p_Sec24p_Erv29p COPII formation, no gene assigned.
- H2O [cytoplasm] + GTP [cytoplasm] + PAS_chr3_0177_COP_coated [cytoplasm] => H+ [cytoplasm] + Phosphate [cytoplasm] + GDP [cytoplasm] + PAS_chr3_0177 [Golgi]. PAS_chr3_0177_COPII_common_ERGLA_Ypt1p_Uso1p_Bet3p_Bet5p_Trs20p_Trs23p_Trs31p_Trs33p COPII fusion, no gene assigned.
- PAS_chr3_0177_mature [Golgi] => PAS_chr3_0177_folding [mitochondrion]. PAS chr3 0177 mature transportFromGolgiToOthercompartment, no gene assigned.
- PAS_chr3_0177_folding [mitochondrion] => CITtbm_no_1_fwd_complex [cytoplasm]. CITtbm_no_1_fwd_complex_formation, no gene assigned.
- PAS_chr3_0177_folding [mitochondrion] => CITtbm_no_1_rvs_complex [cytoplasm]. CITtbm_no_1_rvs_complex_formation, no gene assigned.
- PAS_chr3_0177_folding [mitochondrion] => CITtam_no_1_fwd_complex [cytoplasm]. CITtam_no_1_fwd_complex_formation, no gene assigned.
- PAS_chr3_0177_folding [mitochondrion] => CITtam_no_1_rvs_complex [cytoplasm]. CITtam_no_1_rvs_complex_formation, no gene assigned.
- PAS_chr3_0177_folding [mitochondrion] => CITtcm_no_1_fwd_complex [cytoplasm]. CITtcm_no_1_fwd_complex_formation, no gene assigned.
- PAS_chr3_0177_folding [mitochondrion] => CITtcm_no_1_rvs_complex [cytoplasm]. CITtcm_no_1_rvs_complex_formation, no gene assigned.
- PAS_chr3_0181_peptide [cytoplasm] => PAS_chr3_0181_peptide [mitochondrion]. Importing PAS_chr3_0181 into m, no gene assigned.
- PAS_chr3_0181_subunit [mitochondrion] => PAS_chr3_0181_subunit [cytoplasm]. export PAS_chr3_0181 subunit from m, no gene assigned.
- H2O [cytoplasm] + PAS_chr3_0184_translocate_3 [cytoplasm] => PAS_chr3_0184 [endoplasmic reticulum] + PAS_chr3_0184_sp [endoplasmic reticulum]. PAS_chr3_0184 Signal peptidase, no gene assigned.
- PAS_chr3_0184_sp [endoplasmic reticulum] => PAS_chr3_0184_sp [cytoplasm]. PAS_chr3_0184_export sp to cytosol, no gene assigned.
- 8 Ubiquitin_for_Transfer [cytoplasm] + PAS_chr3_0184_OG_M1_M9_misf_G5 [endoplasmic reticulum] => 8 Ubiquitin [cytoplasm] + PAS_chr3_0184_OG_M1_M9_misf_G6 [cytoplasm]. PAS_chr3_0184_OG_M1_M9_Survaliancecplx formation of misfoled protein_Yos9p_Hrd1p_Hrd3p, no gene assigned.
- PAS_chr3_0184_OG_M1_M9_misf_G6 [cytoplasm] => 2 N-Acetyl-D-glucosamine 1-phosphate [cytoplasm] + 8 D-Mannose [endoplasmic reticulum] + PAS_chr3_0184_misfolding [cytoplasm]. PAS chr3 0184 OG M1 M9 ERAD sec Dsk2p Rad23p Png1p Uba1p complex, no gene assigned.
- PAS_chr3_0184_OG_M1_M8_COP_coated [endoplasmic reticulum] => PAS_chr3_0184_OG_M1_M8_COP_coated [cytoplasm]. PAS_chr3_0184_OG_M1_M8_COPII_common_ERGLA_Sec12p_Sar1p_Sec23p_Sec24p_Erv29p COPII formation, no gene assigned.
- H2O [cytoplasm] + GTP [cytoplasm] + PAS_chr3_0184_OG_M1_M8_COP_coated [cytoplasm] => H+ [cytoplasm] + Phosphate [cytoplasm] + GDP [cytoplasm] + PAS_chr3_0184_OG_M1_M8 [Golgi]. PAS_chr3_0184_OG_M1_M8_COPII_common_ERGLA_Ypt1p_Uso1p_bug1p_Bet3p_Bet5p_Trs20p_Trs23p_Trs31p_Trs33p COPII fusion, no gene assigned.
- H2O [cytoplasm] + GTP [cytoplasm] + PAS_chr3_0184_OG_M1_M8_GNG_G4_GOG_G1_mature [Golgi] => H+ [cytoplasm] + Phosphate [cytoplasm] + GDP [cytoplasm] + PAS_chr3_0184_folding [cell envelope]. PAS chr3 0184 OG M1 M8 GNG G4 GOG G1 mature LDSV Arf1p Sec3p Sec5p Sec6p Sec8p Sec10p Sec15p Exo70p Exo84p Sec4p Chc1p Clc1p, no gene assigned.